One subsystem of Scybalousia_sp900543675_corn_gapFilled_adapted (ParkinsonLab/Chicken_microbiome), a genome-scale metabolic model of an organism or community that the file does not name: 3 reactions and 2 genes.
The model file names no subsystems; reactions are grouped by the subsystem or pathway that their identifiers have in BiGG, VMH, KEGG or MetaCyc, so a group may be only a fragment of its pathway.

1. 2-phospho-D-glycerate hydro-lyase (phosphoenolpyruvate-forming), EC 4.2.1.11
   2-Phospho-D-glycerate <=> H2O + Phosphoenolpyruvate  (cytosol)
   Genes: k141_334_3498_2287

2. 2-Phospho-D-glycerate 2,3-phosphomutase, EC 5.4.2.12
   2-Phospho-D-glycerate <=> 3-Phosphoglycerate  (cytosol)
   Genes: k141_782_34867_33365

3. 3-Phospho-D-erythronate hydro-lyase, EC 4.2.1.11
   3-Phospho-D-erythronate <=> H2O + Phosphoenol-4-deoxy-3-tetrulosonate  (cytosol)
   Genes: k141_334_3498_2287

Subsystem: formaldehyde assimilation I (serine pathway)